KERATAN SULFATE SYNTHESIS in an organism or community that the file does not name
Subsystem of reduced_model_S14 (LewisLabUCSD/iCHO3K), a genome-scale metabolic model of an organism or community that the file does not name. It holds 22 reactions and 22 genes.

- 2 udpgalactose + core4 g => 2 H+ + 2 udp c9h11n2o12p2 + keratan sulfate ii biosynthesis, precursor 1 in the Golgi apparatus. beta-N-acetylglucosaminylglycopeptide beta-1,4-galactosyltransferase, Golgi, encoded by B4galt5 or B4galt1 or B4galt3 or B4galt2 or B4galt4.
- cmp-n-acetylneuraminate + keratan sulfate ii biosynthesis, precursor 1 => H+ + cmp c9h12n3o8p + keratan sulfate ii boisynthesis, precursor 2 in the Golgi apparatus. beta-galactoside alpha-2,3-sialyltransferase, encoded by St3gal4 or LOC100754088 or St3gal2 or LOC113830741.
- udp-n-acetyl-d-glucosamine + keratan sulfate ii boisynthesis, precursor 2 => H+ + udp c9h11n2o12p2 + keratan sulfate ii biosynthesis, precursor 3 in the Golgi apparatus. N-acetyllactosaminide beta-1,3-N-acetylglucosaminyltransferase, Golgi apparatus, encoded by B3gnt2 or B3gnt4 or B4gat1 or B3gnt7 or B3gntl1 or B3gnt3 or B3gnt8 or B3gnt9.
- udpgalactose + keratan sulfate ii biosynthesis, precursor 3 => H+ + udp c9h11n2o12p2 + keratan sulfate ii biosynthesis, precursor 4 in the Golgi apparatus. beta-N-acetylglucosaminylglycopeptide beta-1,4-galactosyltransferase, Golgi, encoded by B4galt5 or B4galt1 or B4galt3 or B4galt2 or B4galt4.
- udp-n-acetyl-d-glucosamine + keratan sulfate ii biosynthesis, precursor 4 => H+ + udp c9h11n2o12p2 + keratan sulfate ii biosynthesis, precursor 5 in the Golgi apparatus. N-acetyllactosaminide beta-1,3-N-acetylglucosaminyltransferase, Golgi apparatus, encoded by B3gnt2 or B3gnt4 or B4gat1 or B3gnt7 or B3gntl1 or B3gnt3 or B3gnt8 or B3gnt9.
- keratan sulfate ii biosynthesis, precursor 5 + 3'-phosphoadenosine 5'-phosphosulfate; (2r,3s,4r,5r)-5-(6-amino-9h-purin-9-yl)-4-hydroxy-2-({[(sulfonatooxy)phosphinato]oxy}methyl)oxolan-3-yl phosphate => H+ + keratan sulfate ii biosynthesis, precursor 6 + adenosine 3',5'-bismonophosphate in the Golgi apparatus. galactose/N-acetylglucosamine 6-O-sulfotransferase, Golgi apparatus, encoded by Chst2 or Chst4 or Chst6.
- udpgalactose + keratan sulfate ii biosynthesis, precursor 6 => H+ + udp c9h11n2o12p2 + keratan sulfate ii biosynthesis, precursor 7 in the Golgi apparatus. beta-N-acetylglucosaminylglycopeptide beta-1,4-galactosyltransferase, Golgi, encoded by B4galt5 or B4galt1 or B4galt3 or B4galt2 or B4galt4.
- udp-n-acetyl-d-glucosamine + keratan sulfate ii biosynthesis, precursor 7 => H+ + udp c9h11n2o12p2 + keratan sulfate ii biosynthesis, precursor 8 in the Golgi apparatus. N-acetyllactosaminide beta-1,3-N-acetylglucosaminyltransferase, Golgi apparatus, encoded by B3gnt2 or B3gnt4 or B4gat1 or B3gnt7 or B3gntl1 or B3gnt3 or B3gnt8 or B3gnt9.
- keratan sulfate ii biosynthesis, precursor 8 + 3'-phosphoadenosine 5'-phosphosulfate; (2r,3s,4r,5r)-5-(6-amino-9h-purin-9-yl)-4-hydroxy-2-({[(sulfonatooxy)phosphinato]oxy}methyl)oxolan-3-yl phosphate => H+ + keratan sulfate ii biosynthesis, precursor 9 + adenosine 3',5'-bismonophosphate in the Golgi apparatus. galactose/N-acetylglucosamine 6-O-sulfotransferase, Golgi apparatus, encoded by Chst2 or Chst4 or Chst6.
- udpgalactose + keratan sulfate ii biosynthesis, precursor 9 => H+ + udp c9h11n2o12p2 + keratan sulfate ii biosynthesis, precursor 10 in the Golgi apparatus. beta-N-acetylglucosaminylglycopeptide beta-1,4-galactosyltransferase, Golgi, encoded by B4galt5 or B4galt1 or B4galt3 or B4galt2 or B4galt4.
- keratan sulfate ii biosynthesis, precursor 10 + 3'-phosphoadenosine 5'-phosphosulfate; (2r,3s,4r,5r)-5-(6-amino-9h-purin-9-yl)-4-hydroxy-2-({[(sulfonatooxy)phosphinato]oxy}methyl)oxolan-3-yl phosphate => H+ + adenosine 3',5'-bismonophosphate + keratan sulfate ii (core 4-linked) in the Golgi apparatus. galactose/N-acetylglucosamine 6-O-sulfotransferase, Golgi apparatus, encoded by Chst1 or Chst3.
- cmp-n-acetylneuraminate + core2 g => H+ + cmp c9h12n3o8p + keratan sulfate ii biosynthesis, precursor 1 in the Golgi apparatus. beta-galactoside alpha-2,3-sialyltransferase (core 2), encoded by St3gal4 or LOC100754088 or St3gal2 or LOC113830741.
- udpgalactose + keratan sulfate ii biosynthesis, precursor 1 => H+ + udp c9h11n2o12p2 + keratan sulfate ii biosynthesis, precursor 2 in the Golgi apparatus. beta-N-acetylglucosaminylglycopeptide beta-1,4-galactosyltransferase, Golgi, encoded by B4galt5 or B4galt1 or B4galt3 or B4galt2 or B4galt4.
- udp-n-acetyl-d-glucosamine + keratan sulfate ii biosynthesis, precursor 2 => H+ + udp c9h11n2o12p2 + keratan sulfate ii biosynthesis, precursor 3 in the Golgi apparatus. N-acetyllactosaminide beta-1,3-N-acetylglucosaminyltransferase, Golgi apparatus, encoded by B3gnt2 or B3gnt4 or B4gat1 or B3gnt7 or B3gntl1 or B3gnt3 or B3gnt8 or B3gnt9.
- udpgalactose + keratan sulfate ii biosynthesis, precursor 3 => H+ + udp c9h11n2o12p2 + keratan sulfate ii biosynthesis, precursor 4 in the Golgi apparatus. beta-N-acetylglucosaminylglycopeptide beta-1,4-galactosyltransferase, Golgi, encoded by B4galt5 or B4galt1 or B4galt3 or B4galt2 or B4galt4.
- udp-n-acetyl-d-glucosamine + keratan sulfate ii biosynthesis, precursor 4 => H+ + udp c9h11n2o12p2 + keratan sulfate ii biosynthesis, precursor 5 in the Golgi apparatus. N-acetyllactosaminide beta-1,3-N-acetylglucosaminyltransferase, Golgi apparatus, encoded by B3gnt2 or B3gnt4 or B4gat1 or B3gnt7 or B3gntl1 or B3gnt3 or B3gnt8 or B3gnt9.
- keratan sulfate ii biosynthesis, precursor 5 + 3'-phosphoadenosine 5'-phosphosulfate; (2r,3s,4r,5r)-5-(6-amino-9h-purin-9-yl)-4-hydroxy-2-({[(sulfonatooxy)phosphinato]oxy}methyl)oxolan-3-yl phosphate => H+ + keratan sulfate ii biosynthesis, precursor 6 + adenosine 3',5'-bismonophosphate in the Golgi apparatus. galactose/N-acetylglucosamine 6-O-sulfotransferase, Golgi apparatus, encoded by Chst2 or Chst4 or Chst6.
- udpgalactose + keratan sulfate ii biosynthesis, precursor 6 => H+ + udp c9h11n2o12p2 + keratan sulfate ii biosynthesis, precursor 7 in the Golgi apparatus. beta-N-acetylglucosaminylglycopeptide beta-1,4-galactosyltransferase, Golgi, encoded by B4galt5 or B4galt1 or B4galt3 or B4galt2 or B4galt4.
- udp-n-acetyl-d-glucosamine + keratan sulfate ii biosynthesis, precursor 7 => H+ + udp c9h11n2o12p2 + keratan sulfate ii biosynthesis, precursor 8 in the Golgi apparatus. N-acetyllactosaminide beta-1,3-N-acetylglucosaminyltransferase, Golgi apparatus, encoded by B3gnt2 or B3gnt4 or B4gat1 or B3gnt7 or B3gntl1 or B3gnt3 or B3gnt8 or B3gnt9.
- keratan sulfate ii biosynthesis, precursor 8 + 3'-phosphoadenosine 5'-phosphosulfate; (2r,3s,4r,5r)-5-(6-amino-9h-purin-9-yl)-4-hydroxy-2-({[(sulfonatooxy)phosphinato]oxy}methyl)oxolan-3-yl phosphate => H+ + keratan sulfate ii biosynthesis, precursor 9 + adenosine 3',5'-bismonophosphate in the Golgi apparatus. galactose/N-acetylglucosamine 6-O-sulfotransferase, Golgi apparatus, encoded by Chst2 or Chst4 or Chst6.
- udpgalactose + keratan sulfate ii biosynthesis, precursor 9 => H+ + udp c9h11n2o12p2 + keratan sulfate ii biosynthesis, precursor 10 in the Golgi apparatus. beta-N-acetylglucosaminylglycopeptide beta-1,4-galactosyltransferase, Golgi, encoded by B4galt5 or B4galt1 or B4galt3 or B4galt2 or B4galt4.
- keratan sulfate ii biosynthesis, precursor 10 + 3'-phosphoadenosine 5'-phosphosulfate; (2r,3s,4r,5r)-5-(6-amino-9h-purin-9-yl)-4-hydroxy-2-({[(sulfonatooxy)phosphinato]oxy}methyl)oxolan-3-yl phosphate => H+ + adenosine 3',5'-bismonophosphate + keratan sulfate ii (core 2-linked) in the Golgi apparatus. galactose/N-acetylglucosamine 6-O-sulfotransferase, Golgi apparatus, encoded by Chst1 or Chst3.

Genes: B3gnt2, B3gnt4, B4gat1, B3gnt7, B3gntl1, B3gnt3, B3gnt8, B3gnt9, B4galt5, B4galt1, B4galt3, B4galt2, B4galt4, St3gal4, LOC100754088, St3gal2, LOC113830741, Chst2, Chst4, Chst6, Chst1, Chst3